Porphyrin and chlorophyll metabolism in Corynebacterium ulcerans FRC58
Subsystem of 1408268.58 (emmamglass/PATHGENN), a genome-scale metabolic model of Corynebacterium ulcerans FRC58. It holds 45 reactions and 48 genes.
The model file names no subsystems; reactions are grouped by the subsystem or pathway that their identifiers have in BiGG, VMH, KEGG or MetaCyc, so a group may be only a fragment of its pathway.
The model names genes by KEGG entries, such as fpra:CG447_11805. These are probably homologs, not this organism's own genes.

1. S-Adenosyl-L-Methionine:Cobalt-Precorrin-5B (C1)-Methyltransferase (rxn07587_c), EC 2.1.1.195
   S-Adenosyl-L-methionine + Cobalt-precorrin 5B ⇌ S-Adenosyl-homocysteine + Cobalt-precorrin 6 + H+  (cytosol)
   Genes: fpra:CG447_11805 or fpr:FP2_02770 or pth:PTH_0951 or fpa:FPR_29210

2. S-adenosyl-L-methionine:precorrin-4 C11 methyltransferase (rxn03514_c), EC 2.1.1.133
   Precorrin 4 + S-Adenosyl-L-methionine ⇌ Precorrin 5 + S-Adenosyl-homocysteine + H+  (cytosol)
   Genes: cul:CULC22_01099

3. Precorrin-4 C11-Methyltransferase (rxn30072_c), EC 2.1.1.133
   Cobalt-precorrin 4 + S-Adenosyl-L-methionine ⇌ Cobalt-precorrin 5 + S-Adenosyl-homocysteine  (cytosol)
   Genes: cul:CULC22_01099

4. Precorrin 5 <=> Precorrin 6X (rxn03534_c), EC 2.1.1.152
   H2O + S-Adenosyl-L-methionine + Precorrin 5 ⇌ Acetate + Precorrin 6A + S-Adenosyl-homocysteine + 2 H+  (cytosol)
   Genes: mbry:B1812_16085 or cuq:Cul210931_0677

5. S-Adenosyl-L-methionine:precorrin-3B C17-methyltransferase (rxn03513_c), EC 2.1.1.131
   Precorrin 3B + S-Adenosyl-L-methionine ⇌ Precorrin 4 + S-Adenosyl-homocysteine + 2 H+  (cytosol)
   Genes: cuq:Cul210931_1087

6. precorrin-3B C17-methyltransferase (rxn04047_c), EC 2.1.1.131
   Cobalt-precorrin 3 + S-Adenosyl-L-methionine ⇌ Cobalt-precorrin 4 + S-Adenosyl-homocysteine + H+  (cytosol)
   Genes: cuq:Cul210931_1087

7. S-Adenosyl-L-methionine:precorrin-4 C20-methyltransferase (rxn02775_c), EC 2.1.1.130
   Precorrin 2 + S-Adenosyl-L-methionine ⇌ Precorrin 3A + S-Adenosyl-homocysteine + H+  (cytosol)
   Genes: cuq:Cul210931_1087

8. S-adenosyl-L-methionine:cobalt-factor-II C20-methyltransferase (rxn14270_c), EC 2.1.1.151
   S-Adenosyl-L-methionine + Cobalt-precorrin 2 ⇌ Cobalt-factor III + S-Adenosyl-homocysteine + H+  (cytosol)
   Genes: cuq:Cul210931_1087

9. S-Adenosyl-L-Methionine:1-Precorrin-6Y C5,15-Methyltransferase (C-12-Decarboxylating) (rxn03491_c), EC 2.1.1.132
   Precorrin 6B + 2 S-Adenosyl-L-methionine ⇌ Precorrin 8 + CO2 + 2 S-Adenosyl-homocysteine + 2 H+  (cytosol)
   Genes: cuq:Cul210931_1091

10. Uroporphyrinogen Methyltransferase (rxn35413_c), EC 2.1.1.107
   2 S-Adenosyl-L-methionine + UroporphyrinogenIII ⇌ 2 S-Adenosyl-homocysteine + H+ + Precorrin 2  (cytosol)
   Genes: cue:CULC0102_0366 or cuq:Cul210931_1352

11. Magnesium Protoporphyrin Ix Methyltransferase (rxn38512_c), EC 2.1.1.11
   S-Adenosyl-L-methionine + H+ + Mg-protoporphyrin IX ⇌ Mg-Protoporphyrin IX 13-monomethyl ester + S-Adenosyl-homocysteine  (cytosol)
   Genes: suam:BOO69_19170

12. Precorrin 8X 11,12-methylmutase (rxn03512_c), EC 5.4.1.2, 5.4.99.61
   Precorrin 8 + 3 H+ ⇌ Hydrogenobyrinate  (cytosol)
   Genes: cul:CULC22_01095 or noe:CLI64_17135

13. rxn06887 (rxn06887_c), EC 6.3.5.9
   2 H2O + 2 ATP + 2 L-Glutamine + Hydrogenobyrinate ⇌ 2 ADP + 2 Phosphate + 2 L-Glutamate + 2 H+ + Hydrogenobyrinate diamide  (cytosol)
   Genes: cue:CULC0102_1515

14. adenosylcobyric acid synthase (glutamine-hydrolysing) (rxn03540_c), EC 6.3.5.10
   4 L-Glutamine + Adenosyl cobyrinate diamide + 4 H2O + 4 ATP ⇌ Adenosylcobyric acid + 4 ADP + 4 Phosphate + 4 L-Glutamate + 4 H+  (cytosol)
   Genes: gur:Gura_0041 or cuc:CULC809_01393

15. Cobyrinate:L-Glutamine Amido-Ligase (Adp-Forming) (rxn06979_c), EC 6.3.5.11
   2 H2O + 2 ATP + 2 L-Glutamine + Cobyrinate ⇌ 2 ADP + 2 Phosphate + 2 L-Glutamate + 2 H+ + Cob(II)yrinate diamide  (cytosol)
   Genes: cue:CULC0102_1515

16. Hydrogenobyrinic-Acid-A,C-Diamide:Cobalt Cobalt-Ligase (Adp-Forming) (rxn10476_c), EC 6.6.1.2
   ATP + Co2+ + Hydrogenobyrinate diamide + H2O ⇌ ADP + Phosphate + Cob(II)yrinate diamide + 5 H+  (cytosol)
   Genes: cul:CULC22_01093

17. Adenosylcobinamide-Phosphate Synthase (rxn24142_c), EC 6.3.1.10
   (R)-1-Aminopropan-2-yl phosphate + ATP + Adenosylcobyric acid ⇌ ADP + Phosphate + H+ + Adenosyl cobinamide phosphate  (cytosol)
   Genes: cuq:Cul210931_1554

18. rxn04413 (rxn04413_c), EC 2.7.1.156
   Adenosyl cobinamide + GTP ⇌ Adenosyl cobinamide phosphate + GDP + H+  (cytosol)
   Genes: cuc:CULC809_01532

19. Adenosyl cobinamide phosphate guanyltransferase (rxn03537_c), EC 2.7.7.62
   GTP + Adenosyl cobinamide phosphate ⇌ Adenosylcobinamide-GDP + PPi  (cytosol)
   Genes: cuc:CULC809_01532

20. Cobs (rxn19322_c), EC 2.7.8.26
   alpha-Ribazole + Adenosylcobinamide-GDP ⇌ H+ + GMP + Calomide  (cytosol)
   Genes: cue:CULC0102_1669

21. Atp:Cob(I)Alamin Co-Beta-Adenosyltransferase (rxn08194_c), EC 2.5.1.17
   Cbl + ATP ⇌ Calomide + Triphosphate  (cytosol)
   Genes: cul:CULC22_01399 or cuq:Cul210931_1775

22. ATP:cobinamide Cobeta-adenosyltransferase (rxn05029_c), EC 2.5.1.17
   Cobinamide + ATP ⇌ Triphosphate + Adenosyl cobinamide  (cytosol)
   Genes: cul:CULC22_01399 or cuq:Cul210931_1775

23. ATP:cob(I)yrinic acid-a,c-diamide Cobeta-adenosyltransferase (rxn03535_c), EC 2.5.1.17
   Cob(I)yrinate diamide + ATP ⇌ Adenosyl cobyrinate diamide + Triphosphate  (cytosol)
   Genes: cul:CULC22_01399 or cuq:Cul210931_1775

24. Adenosyl cobinamide kinase (rxn03536_c), EC 2.7.1.156
   Adenosyl cobinamide + ATP ⇌ Adenosyl cobinamide phosphate + ADP + H+  (cytosol)
   Genes: cuc:CULC809_01532

25. adenosylcobyric acid:(R)-1-aminopropan-2-ol ligase (ADP-forming) (rxn05054_c), EC 6.3.1.10
   1-Aminopropan-2-ol + ATP + Adenosylcobyric acid ⇌ ADP + Phosphate + H+ + Adenosyl cobinamide  (cytosol)
   Genes: cuq:Cul210931_1554

26. precorrin-3A,NADH:oxygen oxidoreductase (20-hydroxylating) (rxn03532_c), EC 1.14.13.83
   NADH + O2 + 2 H+ + Precorrin 3A ⇌ H2O + NAD + Precorrin 3B  (cytosol)
   Genes: cuq:Cul210931_1085

27. precorrin-6Y:NADP+ oxidoreductase (rxn03492_c), EC 1.3.1.54
   Precorrin 6B + NADP ⇌ Precorrin 6A + NADPH + H+  (cytosol)
   Genes: cul:CULC22_01098

28. precorrin-6A reductase (rxn04050_c), EC 1.3.1.54
   NADPH + 2 H+ + Cobalt-precorrin 6 ⇌ Cobalt-precorrin 6B + NADP  (cytosol)
   Genes: cul:CULC22_01098

29. precorrin-8X methylmutase (rxn04052_c), EC 5.4.1.2, 5.4.99.60
   Cobalt-precorrin 8 ⇌ Cobyrinate + H+  (cytosol)
   Genes: cul:CULC22_01095 or noe:CLI64_17135

30. Ferroxidase, Iron Ii:Oxygen Oxidoreductase (rxn31826_c), EC 1.16.3.1
   4 Fe2+ + O2 + 4 H+ ⇌ 4 fe3 + 2 H2O  (cytosol)
   Genes: opr:Ocepr_1968 or cpra:CPter91_2217

31. Anaerobic Cobalt Chelatase (rxn37661_c), EC 4.99.1.3
   Sirohydrochlorin + Co2+ ⇌ Cobalt-precorrin 2 + 2 H+  (cytosol)
   Genes: kal:KALB_1452

32. (S)-4-Amino-5-oxopentanoate 4,5-aminomutase (rxn38136_c), EC 5.4.3.8
   L-Glutamate1-semialdehyde ⇌ 5-Aminolevulinate  (cytosol)
   Genes: cue:CULC0102_0373 or kal:KALB_8419

33. 5-Aminolevulinate hydro-lyase(adding 5-aminolevulinate and (rxn28081_c), EC 4.2.1.24
   2 5-Aminolevulinate → Porphobilinogen + 2 H2O + H+  (cytosol)
   Genes: cul:CULC22_00322

34. (4-[2-carboxyethyl]-3-[carboxymethyl]pyrrol-2-yl)methyltransferase (hydrolysing) (rxn30743_c), EC 2.5.1.61, 4.3.1.8
   H2O + 4 Porphobilinogen → Hydroxymethylbilane + 4 NH3  (cytosol)
   Genes: cuz:Cul05146_0342

35. Hydroxymethylbilane hydro-lyase(cyclizing) (rxn31104_c), EC 4.2.1.75
   Hydroxymethylbilane ⇌ H2O + UroporphyrinogenIII  (cytosol)
   Genes: cue:CULC0102_0366

36. Uroporphyrinogen Iii Decarboxylase (rxn27432_c), EC 4.1.1.37
   UroporphyrinogenIII + 4 H+ → 4 CO2 + CoproporphyrinogenIII  (cytosol)
   Genes: cuq:Cul210931_0323

37. Coproporphyrinogen-Iii:S-Adenosyl-L-Methionine Oxidoreductase(Decarboxylating) (rxn32318_c), EC 1.3.98.3, 1.3.99.22
   CoproporphyrinogenIII + 2 S-Adenosyl-L-methionine ⇌ ProtoporphyrinogenIX + 2 5'-Deoxyadenosine + 2 CO2 + 2 L-Methionine  (cytosol)
   Genes: csr:Cspa_c34350 or sti:Sthe_2394

38. Protoporphyrinogen Oxidase (Ppox) (rxn31241_c), EC 1.3.3.4
   3 O2 + 2 ProtoporphyrinogenIX ⇌ 6 H2O + 2 Protoporphyrin  (cytosol)
   Genes: lxx:Lxx01060 or cun:Cul210932_0339

39. Magnesium-protoporphyrin IX chelatase (rxn38539_c), EC 6.6.1.1
   Mg + Protoporphyrin + H2O + ATP ⇌ Mg-protoporphyrin IX + ADP + Phosphate + 3 H+  (cytosol)
   Genes: cuq:Cul210931_1359 or hnv:DDQ68_09685 or nno:NONO_c55210

40. FCLT (rxn30378_c), EC 4.99.1.1
   Protoporphyrin + Fe2+ ⇌ Heme + 2 H+  (cytosol)
   Genes: cuc:CULC809_01132 or amy:ADJ76_01665

41. Heme O Biosynthesis (rxn38143_c), EC 2.5.1.-
   H2O + Heme + Farnesyldiphosphate ⇌ hemeO + PPi + H+  (cytosol)
   Genes: cul:CULC22_01212

42. CobT (rxn38087_c), EC 2.4.2.21
   Dimethylbenzimidazole + Nicotinate ribonucleotide ⇌ Niacin + alpha-Ribazole 5'-phosphate + H+  (cytosol)
   Genes: bpsa:BBU_1201 or bpl:BURPS1106A_1037 or cuc:CULC809_01533

43. alpha-ribazole 5-phosphate phosphatase (rxn03150_c), EC 3.1.3.73
   H2O + alpha-Ribazole 5'-phosphate → alpha-Ribazole + Phosphate  (cytosol)
   Genes: cuc:CULC809_01573

44. RXN-10642 (rxn35415_c), EC 4.1.1.37
   UroporphyrinogenI + 4 H+ → CoproporphyrinogenI + 4 CO2  (cytosol)
   Genes: cuq:Cul210931_0323

45. Bilirubin:oxygen oxidoreductase (rxn01724_c), EC 1.3.3.5
   2 Bilirubin + O2 → 2 Biliverdin + 2 H2O  (cytosol)
   Genes: pue:FV140_01735

Genes: cul:CULC22_01093, fpra:CG447_11805, fpr:FP2_02770, pth:PTH_0951, fpa:FPR_29210, gur:Gura_0041, cuc:CULC809_01393, cul:CULC22_01095, noe:CLI64_17135, opr:Ocepr_1968, cpra:CPter91_2217, csr:Cspa_c34350, sti:Sthe_2394, cul:CULC22_01099, mbry:B1812_16085, cuq:Cul210931_0677, cuc:CULC809_01532, cul:CULC22_01098, cul:CULC22_00322, kal:KALB_1452, cue:CULC0102_0373, kal:KALB_8419, cuq:Cul210931_1359, hnv:DDQ68_09685, nno:NONO_c55210, bpsa:BBU_1201, bpl:BURPS1106A_1037, cuc:CULC809_01533, lxx:Lxx01060, cun:Cul210932_0339, cuq:Cul210931_1554, cue:CULC0102_1515, cuq:Cul210931_0323, cuc:CULC809_01573, cuc:CULC809_01132, amy:ADJ76_01665, pue:FV140_01735, cuq:Cul210931_1087, cul:CULC22_01212, cuq:Cul210931_1091, cuz:Cul05146_0342, cul:CULC22_01399, cuq:Cul210931_1775, cue:CULC0102_1669, cue:CULC0102_0366, cuq:Cul210931_1352, cuq:Cul210931_1085, suam:BOO69_19170